Pathway: Cobalamin transport and metabolism - Devosia sp. I507
KEGG pathway dei04980
Organism: Devosia sp. I507 (Prokaryotes > Bacteria > Alphaproteobacteria > Devosia)
The steps and any description are KEGG's general ones. This genome's genes are matched to them by orthology.
Class: Organismal Systems > Digestive system

Interactions and regulation (reference wiring, genes placed by orthology)
- C4375_08820 [MMAB] activates Cob(II)alamin by binding.

Genes
- C4375_17890: methionine synthase [K00548; EC 2.1.1.13]
- C4375_08820: ATP:cob(I)alamin adenosyltransferase [K00798; EC 2.5.1.17]
